Alanine, aspartate and glutamate metabolism in Salinibacter ruber (strain DSM 13855 / M31)
Subsystem of Path2Models BMID000000141040, a genome-scale metabolic model of Salinibacter ruber (strain DSM 13855 / M31). It holds 28 reactions and 48 genes.
The model assigns no subsystems; reactions are grouped by the KEGG pathway of their KEGG reaction, so a group may be only a fragment of its pathway. Arrows are two-way because the pipeline did not curate directions.

1. 5-phosphoribosylamine:diphosphate phospho-alpha-D-ribosyltransferase (glutamate-amidating) (MNXR55597_i), EC 2.4.2.14
   H2O + L-glutamine zwitterion + 5-phosphoribosyl diphosphate <=> diphosphate(3-) + 5-phosphonato-D-ribosylaminium(1-) + L-glutamate  (intracellular)
   Genes: SRU_0897 or MetaCyc_GCIK_2914_MONOMER

2. hydrogen-carbonate:L-glutamine amido-ligase (ADP-forming, carbamate-phosphorylating) (MNXR33037_i), EC 6.3.5.5
   H2O + 2 ATP + L-glutamine zwitterion + bicarbonate <=> 2 H(+) + carbamoyl phosphate(2-) + 2 ADP + L-glutamate + phosphate  (intracellular)
   Genes: SRU_0959 or SRU_0960 or MetaCyc_GCIK_2152_MONOMER or MetaCyc_GCIK_2153_MONOMER

3. carbamoyl-phosphate:L-aspartate carbamoyltransferase (MNXR856_i), EC 2.1.3.2
   H(+) + N-carbamoyl-L-aspartate(2-) + phosphate <=> carbamoyl phosphate(2-) + L-aspartate(1-)  (intracellular)
   Genes: SRU_1334 or MetaCyc_GCIK_2931_MONOMER

4. IMP:L-aspartate ligase (GDP-forming) (MNXR54990_i), EC 6.3.4.4
   H(+) + IMP(2-) + L-aspartate(1-) + GTP <=> 2 H(+) + GDP(2-) + N(6)-(1,2-dicarboxylatoethyl)-AMP(4-) + phosphate  (intracellular)
   Genes: SRU_1827 or MetaCyc_GCIK_2909_MONOMER

5. N6-(1,2-dicarboxyethyl)AMP AMP-lyase (fumarate-forming) (MNXR514_i), EC 4.3.2.2
   AMP + fumarate(2-) <=> N(6)-(1,2-dicarboxylatoethyl)-AMP(4-)  (intracellular)
   Genes: SRU_0386 or MetaCyc_GCIK_2910_MONOMER

6. L-Asparagine amidohydrolase (MNXR842_i), EC 3.5.1.1, 3.5.1.38, 3.5.5.4
   NH4(+) + L-aspartate(1-) <=> L-asparagine zwitterion + H2O  (intracellular)
   Genes: SRU_1296 or SRU_1709 or MetaCyc_GCIK_1901_MONOMER or MetaCyc_GCIK_1955_MONOMER or MetaCyc_GCIK_2070_MONOMER or MetaCyc_GCIK_2071_MONOMER

7. L-aspartate:ammonia ligase (AMP-forming) (MNXR844_i), EC 6.3.1.1, 6.3.5.4
   H(+) + diphosphate(3-) + AMP + L-asparagine zwitterion <=> NH4(+) + ATP + L-aspartate(1-)  (intracellular)
   Genes: SRU_1296 or SRU_1709

8. L-Aspartic acid:oxygen oxidoreductase (deaminating) (MNXR863_i), EC 1.4.3.15, 1.4.3.16, 1.4.3.2
   H2O + dioxygen + L-aspartate(1-) <=> NH4(+) + hydrogen peroxide + oxaloacetate  (intracellular)
   Genes: SRU_1914

9. L-Alanine:NAD+ oxidoreductase (deaminating) (MNXR621_i), EC 1.4.1.1
   H2O + L-alanine zwitterion + NAD(+) <=> H(+) + NADH(2-) + NH4(+) + pyruvate  (intracellular)
   Genes: SRU_0902 or MetaCyc_GCIK_2055_MONOMER

10. Succinate-semialdehyde:NAD+ oxidoreductase (MNXR4909_i), EC 1.2.1.16, 1.2.1.24
   2 H(+) + NADH(2-) + succinate(2-) <=> 4-oxobutanoate + H2O + NAD(+)  (intracellular)
   Genes: SRU_1344

11. L-glutamate:NAD+ oxidoreductase (transaminating) (MNXR31608_i), EC 1.4.1.14
   H(+) + NADH(2-) + 2-oxoglutarate + L-glutamine zwitterion <=> NAD(+) + 2 L-glutamate  (intracellular)
   Genes: SRU_1169 or SRU_1170 or SRU_0505

12. L-Glutamate:NADP+ oxidoreductase (transaminating) (MNXR31609_i), EC 1.4.1.13
   H(+) + 2-oxoglutarate + L-glutamine zwitterion + NADPH <=> NADP(+) + 2 L-glutamate  (intracellular)
   Genes: SRU_1169 or SRU_1170 or SRU_0505 or MetaCyc_GCIK_2455_MONOMER

13. L-glutamate:NAD+ oxidoreductase (deaminating) (MNXR32818_i), EC 1.4.1.2, 1.4.1.3, 1.4.1.4
   H2O + NAD(+) + L-glutamate <=> H(+) + NADH(2-) + NH4(+) + 2-oxoglutarate  (intracellular)
   Genes: SRU_0505 or SRU_1169 or SRU_1170

14. L-Glutamate:NADP+ oxidoreductase (deaminating) (MNXR33333_i), EC 1.4.1.13, 1.4.1.2, 1.4.1.3, 1.4.1.4
   H2O + NADP(+) + L-glutamate <=> H(+) + NH4(+) + 2-oxoglutarate + NADPH  (intracellular)
   Genes: SRU_0505 or SRU_1169 or SRU_1170 or MetaCyc_GCIK_2423_MONOMER or MetaCyc_GCIK_2422_MONOMER

15. L-Alanine:2-oxoglutarate aminotransferase (MNXR32635_i), EC 2.6.1.2
   pyruvate + L-glutamate <=> 2-oxoglutarate + L-alanine zwitterion  (intracellular)
   Genes: SRU_0902

16. 4-aminobutanoate:2-oxoglutarate aminotransferase (MNXR30569_i), EC 2.6.1.19
   4-oxobutanoate + L-glutamate <=> 4-aminobutanoate + 2-oxoglutarate  (intracellular)

17. L-Aspartate:2-oxoglutarate aminotransferase (MNXR32641_i), EC 2.6.1.1
   oxaloacetate + L-glutamate <=> 2-oxoglutarate + L-aspartate(1-)  (intracellular)
   Genes: MetaCyc_GCIK_2106_MONOMER or MetaCyc_GCIK_2107_MONOMER or MetaCyc_GCIK_2108_MONOMER

18. L-Citrulline:L-aspartate ligase (AMP-forming) (MNXR783_i), EC 6.3.4.5
   H(+) + diphosphate(3-) + AMP + (N(omega)-L-arginino)succinate(1-) <=> L-citrulline zwitterion + ATP + L-aspartate(1-)  (intracellular)
   Genes: SRU_2214 or MetaCyc_GCIK_2088_MONOMER

19. L-aspartate:L-glutamine amido-ligase (AMP-forming) (MNXR33036_i), EC 6.3.5.4
   H2O + ATP + L-glutamine zwitterion + L-aspartate(1-) <=> H(+) + diphosphate(3-) + AMP + L-asparagine zwitterion + L-glutamate  (intracellular)
   Genes: SRU_1296 or SRU_1709 or SRU_1169 or SRU_1170 or MetaCyc_GCIK_413_MONOMER or MetaCyc_GCIK_2103_MONOMER or MetaCyc_GCIK_2104_MONOMER

20. L-Glutamate:ammonia ligase (ADP-forming) (MNXR32767_i), EC 6.3.1.2
   H(+) + L-glutamine zwitterion + ADP + phosphate <=> NH4(+) + ATP + L-glutamate  (intracellular)
   Genes: SRU_0385 or MetaCyc_GCIK_2440_MONOMER

21. (S)-1-pyrroline-5-carboxylate:NAD+ oxidoreductase (MNXR32068_i), EC 1.5.1.-, 1.5.1.12
   2 H2O + (S)-1-pyrroline-5-carboxylate + NAD(+) <=> H(+) + NADH(2-) + L-glutamate  (intracellular)
   Genes: SRU_1517 or MetaCyc_GCIK_2894_MONOMER

22. (S)-1-pyrroline-5-carboxylate:NADP+ oxidoreductase (MNXR32829_i), EC 1.5.1.12
   2 H2O + (S)-1-pyrroline-5-carboxylate + NADP(+) <=> H(+) + NADPH + L-glutamate  (intracellular)
   Genes: SRU_1517 or MetaCyc_GCIK_2894_MONOMER

23. L-glutamine:D-fructose-6-phosphate isomerase (deaminating) (MNXR37162_i), EC 2.6.1.16
   L-glutamine zwitterion + beta-D-fructofuranose 6-phosphate(2-) <=> 2-ammonio-2-deoxy-D-glucopyranose 6-phosphate(1-) + L-glutamate  (intracellular)
   Genes: SRU_1363 or SRU_2530 or SRU_2571 or MetaCyc_GCIK_2438_MONOMER or MetaCyc_GCIK_2439_MONOMER

24. L-Glutamine amidohydrolase (MNXR32746_i), EC 1.4.1.13, 1.4.7.1, 3.5.1.2, 3.5.1.38, 4.3.3.6, 6.3.5.4, 6.3.5.5
   H2O + L-glutamine zwitterion <=> NH4(+) + L-glutamate  (intracellular)
   Genes: SRU_0385

25. L-alanine:oxaloacetate aminotransferase (MNXR14595_i), EC 2.6.1.12
   pyruvate + L-aspartate(1-) <=> L-alanine zwitterion + oxaloacetate  (intracellular)
   Genes: SRU_0902

26. L-Alanine:glyoxylate aminotransferase (MNXR574_i), EC 2.6.1.44
   pyruvate + glycine <=> L-alanine zwitterion + glyoxylate  (intracellular)
   Genes: SRU_0902

27. Succinate-semialdehyde:NADP+ oxidoreductase (MNXR4910_i), EC 1.2.1.16, 1.2.1.79
   2 H(+) + succinate(2-) + NADPH <=> 4-oxobutanoate + H2O + NADP(+)  (intracellular)
   Genes: SRU_1344 or MetaCyc_GCIK_3131_MONOMER

28. 2-(Nomega-L-arginino)succinate arginine-lyase (fumarate-forming) (MNXR782_i), EC 4.3.2.1
   L-argininium(1+) + fumarate(2-) <=> (N(omega)-L-arginino)succinate(1-)  (intracellular)
   Genes: SRU_2221 or MetaCyc_GCIK_2089_MONOMER

Genes: SRU_0897, MetaCyc_GCIK_2914_MONOMER, SRU_0386, MetaCyc_GCIK_2910_MONOMER, SRU_1827, MetaCyc_GCIK_2909_MONOMER, SRU_0959, SRU_0960, MetaCyc_GCIK_2152_MONOMER, MetaCyc_GCIK_2153_MONOMER, SRU_1334, MetaCyc_GCIK_2931_MONOMER, SRU_1296, SRU_1709, MetaCyc_GCIK_1901_MONOMER, MetaCyc_GCIK_1955_MONOMER, MetaCyc_GCIK_2070_MONOMER, MetaCyc_GCIK_2071_MONOMER, SRU_1914, SRU_2214, MetaCyc_GCIK_2088_MONOMER, SRU_2221, MetaCyc_GCIK_2089_MONOMER, SRU_0902, MetaCyc_GCIK_2055_MONOMER, SRU_1344, MetaCyc_GCIK_3131_MONOMER, SRU_1169, SRU_1170, SRU_0505, MetaCyc_GCIK_2455_MONOMER, MetaCyc_GCIK_2423_MONOMER, MetaCyc_GCIK_2422_MONOMER, SRU_0385, MetaCyc_GCIK_2440_MONOMER, SRU_1517, MetaCyc_GCIK_2894_MONOMER, SRU_1363, SRU_2530, SRU_2571, MetaCyc_GCIK_2438_MONOMER, MetaCyc_GCIK_2439_MONOMER, MetaCyc_GCIK_413_MONOMER, MetaCyc_GCIK_2103_MONOMER, MetaCyc_GCIK_2104_MONOMER, MetaCyc_GCIK_2106_MONOMER, MetaCyc_GCIK_2107_MONOMER, MetaCyc_GCIK_2108_MONOMER